CS_bin_22_pep (JianfengLiu1/Biohydrogen_GEMs_iMeta): Intracellular demand
Organism: an organism or community that the file does not name
1 reaction.
The model file names no subsystems; reactions are grouped by the subsystem or pathway that their identifiers have in BiGG, VMH, KEGG or MetaCyc, so a group may be only a fragment of its pathway.

Boundary reactions, cytosol, leaves the system: 4-Hydroxy-benzyl alcohol.